Vitamin B12 metabolism in Bifidobacterium animalis lactis CNCM I 2494
Subsystem of AGORA2 Bifidobacterium animalis lactis CNCM I 2494, a genome-scale metabolic model of Bifidobacterium animalis lactis CNCM I 2494, version 2.01. It holds 5 reactions.

1. Cobinamide adenyltransferase, EC 2.5.1.17
   ATP + Cobinamide + H+ <=> Adenosyl cobinamide + triphosphate(5-)  (cytosol)

2. Adenosyl cobinamide kinase, EC 2.7.1.156
   Adenosyl cobinamide + ATP => Adenosyl cobinamide phosphate + ADP + H+  (cytosol)

3. Adenosyl cobinamide phosphate guanyltransferase, EC 2.7.1.156
   Adenosyl cobinamide phosphate + GTP + H+ => Adenosine-GDP-cobinamide + Diphosphate  (cytosol)

4. Adenosylcobalamin 5-phosphate synthase, EC 3.1.3.73
   Adenosine-GDP-cobinamide + N1-(alpha-D-ribosyl)-5,6-dimethylbenzimidazole => Adenosylcobalamin + GMP + H+  (cytosol)

5. alpha-ribazole 5-phosphate phosphatase, EC 3.1.3.-
   N1-(5-Phospho-alpha-D-ribosyl)-5,6-dimethylbenzimidazole + H2O => phosphate + N1-(alpha-D-ribosyl)-5,6-dimethylbenzimidazole  (cytosol)